# Fatty acid biosynthesis - Rhodococcus sp. BH4
KEGG pathway rhbh00061
Organism: Rhodococcus sp. BH4 (Prokaryotes > Bacteria > Actinomycetota > Rhodococcus)
Projected from a reference pathway through KEGG orthologs, so not all of it need apply to this organism.
Only part of this genome's gene assignments is listed here.
Class: Metabolism > Lipid metabolism

## Reactions
  Acetoacetyl-[acp] <=> (3R)-3-Hydroxybutanoyl-[acyl-carrier protein]. (3R)-3-Hydroxybutanoyl-[acyl-carrier protein] + NADP+ <=> Acetoacetyl-[acp] + NADPH + H+ (R04533, EC 1.1.1.100). Catalysed by 3-oxoacyl-[acyl-carrier protein] reductase: A0W34_30470.
  3-Oxohexanoyl-[acp] <=> (3R)-3-Hydroxyhexanoyl-[acyl-carrier protein]. (3R)-3-Hydroxyhexanoyl-[acyl-carrier protein] + NADP+ <=> 3-Oxohexanoyl-[acp] + NADPH + H+ (R04953, EC 1.1.1.100). Catalysed by 3-oxoacyl-[acyl-carrier protein] reductase: A0W34_30470.
  3-Oxooctanoyl-[acp] <=> (3R)-3-Hydroxyoctanoyl-[acyl-carrier protein]. (3R)-3-Hydroxyoctanoyl-[acyl-carrier protein] + NADP+ <=> 3-Oxooctanoyl-[acp] + NADPH + H+ (R04536, EC 1.1.1.100). Catalysed by 3-oxoacyl-[acyl-carrier protein] reductase: A0W34_30470.
  3-Oxodecanoyl-[acp] <=> (3R)-3-Hydroxydecanoyl-[acyl-carrier protein]. (3R)-3-Hydroxydecanoyl-[acyl-carrier protein] + NADP+ <=> 3-Oxodecanoyl-[acp] + NADPH (R04534, EC 1.1.1.100). Catalysed by 3-oxoacyl-[acyl-carrier protein] reductase: A0W34_30470.
  3-Oxododecanoyl-[acp] <=> (3R)-3-Hydroxydodecanoyl-[acyl-carrier protein]. (3R)-3-Hydroxydodecanoyl-[acyl-carrier protein] + NADP+ <=> 3-Oxododecanoyl-[acp] + NADPH + H+ (R04964, EC 1.1.1.100). Catalysed by 3-oxoacyl-[acyl-carrier protein] reductase: A0W34_30470.
  3-Oxotetradecanoyl-[acp] <=> (3R)-3-Hydroxytetradecanoyl-[acyl-carrier protein]. (3R)-3-Hydroxytetradecanoyl-[acyl-carrier protein] + NADP+ <=> 3-Oxotetradecanoyl-[acp] + NADPH + H+ (R04566, EC 1.1.1.100). Catalysed by 3-oxoacyl-[acyl-carrier protein] reductase: A0W34_30470.
  3-Oxohexadecanoyl-[acp] <=> (3R)-3-Hydroxypalmitoyl-[acyl-carrier protein]. (3R)-3-Hydroxypalmitoyl-[acyl-carrier protein] + NADP+ <=> 3-Oxohexadecanoyl-[acp] + NADPH + H+ (R04543, EC 1.1.1.100). Catalysed by 3-oxoacyl-[acyl-carrier protein] reductase: A0W34_30470.
  Acetyl-CoA <=> Malonyl-CoA. ATP + Acetyl-CoA + HCO3- <=> ADP + Orthophosphate + Malonyl-CoA (R00742, EC 6.4.1.2). Catalysed by acetyl-CoA carboxylase biotin carboxyl carrier protein: A0W34_10790; acetyl-CoA/propionyl-CoA/long-chain acyl-CoA carboxylase, biotin carboxylase, biotin carboxyl carrier protein: A0W34_10460; acetyl-CoA/propionyl-CoA carboxylase carboxyl transferase subunit: A0W34_17460.
  Malonyl-CoA => Malonyl-[acyl-carrier protein]. Malonyl-CoA + Acyl-carrier protein <=> CoA + Malonyl-[acyl-carrier protein] (R01626, EC 2.3.1.39). Catalysed by [acyl-carrier-protein] S-malonyltransferase: A0W34_17445.
  Hexadecanoic acid => Palmitoyl-CoA. ATP + Hexadecanoic acid + CoA <=> AMP + Palmitoyl-CoA + Diphosphate (R01280, EC 6.2.1.3). Catalysed by long-chain-fatty-acid---CoA ligase: A0W34_00520, A0W34_17005, A0W34_23660, A0W34_23725.
  3-Oxoacyl-[acyl-carrier protein] <=> (3R)-3-Hydroxyacyl-[acyl-carrier protein]. (3R)-3-Hydroxyacyl-[acyl-carrier protein] + NADP+ <=> 3-Oxoacyl-[acyl-carrier protein] + NADPH + H+ (R02767, EC 1.1.1.100). Catalysed by 3-oxoacyl-[acyl-carrier protein] reductase: A0W34_30470.
  3-Oxostearoyl-[acp] <=> (3R)-3-Hydroxyoctadecanoyl-[acyl-carrier protein]. 3-Oxostearoyl-[acp] + NADPH + H+ <=> (3R)-3-Hydroxyoctadecanoyl-[acyl-carrier protein] + NADP+ (R07763, EC 1.1.1.100). Catalysed by 3-oxoacyl-[acyl-carrier protein] reductase: A0W34_30470.
  Octadecanoyl-[acyl-carrier protein] => Oleoyl-[acyl-carrier protein]. Octadecanoyl-[acyl-carrier protein] + 2 Reduced ferredoxin + Oxygen + 2 H+ <=> Oleoyl-[acyl-carrier protein] + 2 Oxidized ferredoxin + 2 H2O (R03370, EC 1.14.19.2). Catalysed by acyl-[acyl-carrier protein] desaturase: A0W34_23150.
  Hexadecanoyl-[acp] => Hexadecenoyl-[acyl-carrier protein]. Hexadecanoyl-[acp] + 2 Reduced ferredoxin + Oxygen + 2 H+ <=> Hexadecenoyl-[acyl-carrier protein] + 2 Oxidized ferredoxin + 2 H2O (R08161, EC 1.14.19.2). Catalysed by acyl-[acyl-carrier protein] desaturase: A0W34_23150.
  Long-chain fatty acid => Long-chain acyl-CoA. ATP + Long-chain fatty acid + CoA <=> AMP + Diphosphate + Long-chain acyl-CoA (R00390, EC 6.2.1.3). Catalysed by long-chain-fatty-acid---CoA ligase: A0W34_00520, A0W34_17005, A0W34_23660, A0W34_23725.

## Modules complete in this genome
  beta-Oxidation, acyl-CoA synthesis (M00086)
  Fatty acid biosynthesis, elongation (M00083)
